370_genome (pavan-kumar-s/community_modelling): glutathione-mediated detoxification I
Organism: an organism or community that the file does not name
8 reactions and 5 genes.

1. glutathione gamma-glutamylaminopeptidase, EC 3.4.19.13
   H2O + GSH → L-Glutamate + Cys-Gly  (cytosol)

2. L-Cysteine hydrogen-sulfide-lyase (deaminating; pyruvate-forming), EC 4.4.1.13, 4.4.1.6, 4.4.1.8
   H2O + L-Cysteine → Pyruvate + H+ + NH3 + H2S  (cytosol)
   Genes: NODE_1_139128_140270 or NODE_1_439669_440952 or NODE_2_220860_222071 or NODE_2_552949_554193 or NODE_2_63834_62668

3. L-Cystine L-Cysteine-lyase (deaminating), EC 4.4.1.13, 4.4.1.6, 4.4.1.8
   H2O + L-Cystine ⇌ Pyruvate + NH3 + Thiocysteine  (cytosol)
   Genes: NODE_1_139128_140270 or NODE_1_439669_440952 or NODE_2_220860_222071 or NODE_2_552949_554193 or NODE_2_63834_62668

4. Cystathionine L-homocysteine-lyase (deaminating), EC 4.4.1.13, 4.4.1.6, 4.4.1.8
   H2O + Cystathionine → Pyruvate + NH3 + Homocysteine  (cytosol)
   Genes: NODE_1_139128_140270 or NODE_1_439669_440952 or NODE_2_220860_222071 or NODE_2_552949_554193 or NODE_2_63834_62668

5. Selenocystathionine L-homocysteine-lyase (deaminating), EC 4.4.1.13, 4.4.1.6, 4.4.1.8
   H2O + Selenocystathionine → Pyruvate + NH3 + Selenohomocysteine  (cytosol)
   Genes: NODE_1_139128_140270 or NODE_1_439669_440952 or NODE_2_220860_222071 or NODE_2_552949_554193 or NODE_2_63834_62668

6. S-Alkyl-L-cysteine alkylthiol-lyase (deaminating), EC 4.4.1.13, 4.4.1.6, 4.4.1.8
   H+ + H2O + S-Alkyl-L-cysteine → Pyruvate + NH3 + Alkyl thiol  (cytosol)
   Genes: NODE_1_139128_140270 or NODE_1_439669_440952 or NODE_2_220860_222071 or NODE_2_552949_554193 or NODE_2_63834_62668

7. RS-CH2-CH(NH3+)COO- thiol-lyase (deaminating), EC 4.4.1.13, 4.4.1.6, 4.4.1.8
   H+ + H2O + S-Aryl-L-cysteine → Pyruvate + NH3 + RSH  (cytosol)
   Genes: NODE_1_139128_140270 or NODE_1_439669_440952 or NODE_2_220860_222071 or NODE_2_552949_554193 or NODE_2_63834_62668

8. L-cystathionine L-homocysteine-lyase (deaminating; pyruvate-forming), EC 4.4.1.13, 4.4.1.6, 4.4.1.8
   H2O + (2R)-2-azaniumyl-4-{[(2R)-2-azaniumyl-2-carboxylatoethyl]sulfanyl}butanoate → Pyruvate + NH3 + Homocysteine  (cytosol)
   Genes: NODE_1_139128_140270 or NODE_1_439669_440952 or NODE_2_220860_222071 or NODE_2_552949_554193 or NODE_2_63834_62668

Genes: NODE_1_139128_140270, NODE_1_439669_440952, NODE_2_220860_222071, NODE_2_552949_554193, NODE_2_63834_62668